A KEGG organism pathway
Organism: Francisella opportunistica (Prokaryotes > Bacteria > other Gammaproteobacteria > Francisella) (part 2 of 5)
Genes are placed on KEGG's reference pathway by orthology. The organism may not use every step.

[Reaction sequence 10]
(3) L-Aspartate 4-semialdehyde <=> L-Homoserine. L-Homoserine + NAD+ <=> L-Aspartate 4-semialdehyde + NADH + H+ (R01773, EC 1.1.1.3). Catalysed by bifunctional aspartokinase / homoserine dehydrogenase 1: CGC45_06380. Alternatively: L-Homoserine + NADP+ <=> L-Aspartate 4-semialdehyde + NADPH + H+ (R01775, EC 1.1.1.3). Catalysed by bifunctional aspartokinase / homoserine dehydrogenase 1: CGC45_06380.
(4) L-Homoserine <=> O-Phospho-L-homoserine. ATP + L-Homoserine <=> ADP + O-Phospho-L-homoserine (R01771, EC 2.7.1.39). Catalysed by homoserine kinase: CGC45_06375.
(5) O-Phospho-L-homoserine <=> L-Threonine. O-Phospho-L-homoserine + H2O <=> L-Threonine + Orthophosphate (R01466, EC 4.2.3.1). Catalysed by threonine synthase: CGC45_06370.

[Reaction sequence 11]
(1) UDP <=> dUDP. Reaction R02018 (CGC45_03710, CGC45_03700), as in step 7 of reaction sequence 5.
(2) dUDP <=> dUTP. Reaction R02331 (CGC45_01230), as in step 8 of reaction sequence 5.
(3) dUTP <=> dUMP. dUTP + H2O <=> dUMP + Diphosphate (R02100, EC 3.6.1.23). Catalysed by dUTP diphosphatase: CGC45_01055.
(4) dUMP <=> dTMP. dUMP + 5,10-Methylenetetrahydrofolate <=> Dihydrofolate + dTMP (R02101, EC 2.1.1.45). Catalysed by thymidylate synthase: CGC45_02875.
(5) dTMP <=> dTDP. ATP + dTMP <=> ADP + dTDP (R02094, EC 2.7.4.9). Catalysed by dTMP kinase: CGC45_07905.
(6) dTDP <=> dTTP. ATP + dTDP <=> ADP + dTTP (R02093, EC 2.7.4.6). Catalysed by nucleoside-diphosphate kinase: CGC45_01230.

[Reaction sequence 12]
(1) IMP <=> Xanthosine 5'-phosphate. IMP + NAD+ + H2O <=> Xanthosine 5'-phosphate + NADH + H+ (R01130, EC 1.1.1.205). Catalysed by IMP dehydrogenase: CGC45_05875.
(2) Xanthosine 5'-phosphate <=> GMP. ATP + Xanthosine 5'-phosphate + Ammonia <=> AMP + Diphosphate + GMP (R01230, EC 6.3.5.2). Catalysed by GMP synthase (glutamine-hydrolysing): CGC45_04020. Alternatively: ATP + Xanthosine 5'-phosphate + L-Glutamine + H2O <=> AMP + Diphosphate + GMP + L-Glutamate (R01231, EC 6.3.5.2). Catalysed by GMP synthase (glutamine-hydrolysing): CGC45_04020.
(3) GMP <=> GDP. ATP + GMP <=> ADP + GDP (R00332, EC 2.7.4.8). Catalysed by guanylate kinase: CGC45_04775.
(4) GDP <=> GTP. ATP + GDP <=> ADP + GTP (R00330, EC 2.7.4.6). Catalysed by nucleoside-diphosphate kinase: CGC45_01230.

[Reaction sequence 13]
(1) UMP <=> UDP. ATP + UMP <=> ADP + UDP (R00158, EC 2.7.4.22). Catalysed by uridylate kinase: CGC45_01035.
(2) UDP <=> UTP. ATP + UDP <=> ADP + UTP (R00156, EC 2.7.4.6). Catalysed by nucleoside-diphosphate kinase: CGC45_01230.
(3) UTP <=> CTP. ATP + UTP + Ammonia <=> ADP + Orthophosphate + CTP (R00571, EC 6.3.4.2). Catalysed by CTP synthase: pyrG (CGC45_01225). Alternatively: ATP + UTP + L-Glutamine + H2O <=> ADP + Orthophosphate + CTP + L-Glutamate (R00573, EC 6.3.4.2). Catalysed by CTP synthase: pyrG.
(4) CTP <=> CDP. ATP + CDP <=> ADP + CTP (R00570, EC 2.7.4.6). Catalysed by nucleoside-diphosphate kinase: CGC45_01230.

[Reaction sequence 14]
(1) D-Fructose 6-phosphate + D-Glyceraldehyde 3-phosphate <=> D-Erythrose 4-phosphate + D-Xylulose 5-phosphate (R01067, EC 2.2.1.1). Catalysed by transketolase: tkt (CGC45_02300).
(2) D-Erythrose 4-phosphate + D-Fructose 6-phosphate <=> Sedoheptulose 7-phosphate + D-Glyceraldehyde 3-phosphate. Sedoheptulose 7-phosphate + D-Glyceraldehyde 3-phosphate <=> D-Erythrose 4-phosphate + D-Fructose 6-phosphate (R08575, EC 2.2.1.2). Catalysed by transaldolase: tal (CGC45_04565).
(3) Sedoheptulose 7-phosphate + D-Glyceraldehyde 3-phosphate <=> D-Ribose 5-phosphate + D-Xylulose 5-phosphate (R01641, EC 2.2.1.1). Catalysed by transketolase: tkt.
(4) D-Xylulose 5-phosphate <=> D-Ribulose 5-phosphate. D-Ribulose 5-phosphate <=> D-Xylulose 5-phosphate (R01529, EC 5.1.3.1). Catalysed by ribulose-phosphate 3-epimerase: rpe (CGC45_03015).
(5) D-Ribulose 5-phosphate <=> D-Ribose 5-phosphate. D-Ribose 5-phosphate <=> D-Ribulose 5-phosphate (R01056, EC 5.3.1.6). Catalysed by ribose 5-phosphate isomerase A: CGC45_03260.

[Reaction sequence 15]
(1) Pantothenate <=> D-4'-Phosphopantothenate. ATP + Pantothenate <=> ADP + D-4'-Phosphopantothenate (R03018, EC 2.7.1.33). Catalysed by type III pantothenate kinase: CGC45_02190, CGC45_07930.
(2) D-4'-Phosphopantothenate <=> (R)-4'-Phosphopantothenoyl-L-cysteine. CTP + D-4'-Phosphopantothenate + L-Cysteine <=> CMP + Diphosphate + (R)-4'-Phosphopantothenoyl-L-cysteine (R04231, EC 6.3.2.5). Catalysed by phosphopantothenoylcysteine decarboxylase / phosphopantothenate---cysteine ligase: coaBC (CGC45_05410).
(3) (R)-4'-Phosphopantothenoyl-L-cysteine <=> Pantetheine 4'-phosphate. (R)-4'-Phosphopantothenoyl-L-cysteine <=> Pantetheine 4'-phosphate + CO2 (R03269, EC 4.1.1.36). Catalysed by phosphopantothenoylcysteine decarboxylase / phosphopantothenate---cysteine ligase: coaBC.
(4) Pantetheine 4'-phosphate <=> Dephospho-CoA. ATP + Pantetheine 4'-phosphate <=> Diphosphate + Dephospho-CoA (R03035, EC 2.7.7.3). Catalysed by pantetheine-phosphate adenylyltransferase: CGC45_05700.
(5) Dephospho-CoA <=> CoA. ATP + Dephospho-CoA <=> ADP + CoA (R00130, EC 2.7.1.24). Catalysed by dephospho-CoA kinase: CGC45_01435.

[Reaction sequence 16]
(1) Pimeloyl-[acyl-carrier protein] <=> 8-Amino-7-oxononanoate. Pimeloyl-[acyl-carrier protein] + L-Alanine <=> 8-Amino-7-oxononanoate + Acyl-carrier protein + CO2 (R10124, EC 2.3.1.47). Catalysed by 8-amino-7-oxononanoate synthase: CGC45_04255.
(2) New starting compound: Pimeloyl-CoA <=> 8-Amino-7-oxononanoate. Pimeloyl-CoA + L-Alanine <=> 8-Amino-7-oxononanoate + CoA + CO2 (R03210, EC 2.3.1.47). Catalysed by 8-amino-7-oxononanoate synthase: CGC45_04255.
(3) 8-Amino-7-oxononanoate <=> 7,8-Diaminononanoate. S-Adenosyl-L-methionine + 8-Amino-7-oxononanoate <=> S-Adenosyl-4-methylthio-2-oxobutanoate + 7,8-Diaminononanoate (R03231, EC 2.6.1.62). Catalysed by adenosylmethionine---8-amino-7-oxononanoate aminotransferase: bioA (CGC45_04265).
(4) 7,8-Diaminononanoate <=> Dethiobiotin. ATP + 7,8-Diaminononanoate + CO2 <=> ADP + Orthophosphate + Dethiobiotin (R03182, EC 6.3.3.3). Catalysed by dethiobiotin synthetase: bioD (CGC45_04245).
(5) Dethiobiotin <=> Biotin. Dethiobiotin + Sulfur donor + 2 S-Adenosyl-L-methionine + 2 e- + 2 H+ <=> Biotin + 2 L-Methionine + 2 5'-Deoxyadenosine (R01078, EC 2.8.1.6). Catalysed by biotin synthase: bioB (CGC45_04260).

[Reaction sequence 17]
(1) IMP <=> N6-(1,2-Dicarboxyethyl)-AMP. GTP + IMP + L-Aspartate <=> GDP + Orthophosphate + N6-(1,2-Dicarboxyethyl)-AMP (R01135, EC 6.3.4.4). Catalysed by adenylosuccinate synthase: CGC45_00750.
(2) N6-(1,2-Dicarboxyethyl)-AMP <=> AMP. N6-(1,2-Dicarboxyethyl)-AMP <=> Fumarate + AMP (R01083, EC 4.3.2.2). Catalysed by adenylosuccinate lyase: CGC45_08375.
(3) AMP <=> ADP. ATP + AMP <=> 2 ADP (R00127, EC 2.7.4.3). Catalysed by adenylate kinase: CGC45_05475.
(4) ADP <=> ATP. ATP + NDP <=> ADP + Nucleoside triphosphate (R00331, EC 2.7.4.6). Catalysed by nucleoside-diphosphate kinase: CGC45_01230.

[Reaction sequence 18]
(1) D-Ribulose 5-phosphate <=> D-Arabinose 5-phosphate. D-Arabinose 5-phosphate <=> D-Ribulose 5-phosphate (R01530, EC 5.3.1.13). Catalysed by arabinose-5-phosphate isomerase: CGC45_03010.
(2) D-Arabinose 5-phosphate <=> 3-Deoxy-D-manno-octulosonate 8-phosphate. 3-Deoxy-D-manno-octulosonate 8-phosphate + Orthophosphate <=> Phosphoenolpyruvate + D-Arabinose 5-phosphate + H2O (R03254, EC 2.5.1.55). Catalysed by 2-dehydro-3-deoxyphosphooctonate aldolase (KDO 8-P synthase): CGC45_02640.
(3) 3-Deoxy-D-manno-octulosonate 8-phosphate <=> 3-Deoxy-D-manno-octulosonate. 3-Deoxy-D-manno-octulosonate 8-phosphate + H2O <=> 3-Deoxy-D-manno-octulosonate + Orthophosphate (R03350, EC 3.1.3.45). Catalysed by 3-deoxy-D-manno-octulosonate 8-phosphate phosphatase (KDO 8-P phosphatase): CGC45_03980.
(4) 3-Deoxy-D-manno-octulosonate <=> CMP-3-deoxy-D-manno-octulosonate. CTP + 3-Deoxy-D-manno-octulosonate <=> Diphosphate + CMP-3-deoxy-D-manno-octulosonate (R03351, EC 2.7.7.38). Catalysed by 3-deoxy-manno-octulosonate cytidylyltransferase (CMP-KDO synthetase): CGC45_04810.

[Reaction sequence 19]
(1) Glycine + Lipoylprotein <=> [Protein]-S8-aminomethyldihydrolipoyllysine + CO2 (R03425, EC 1.4.4.2). Catalysed by glycine cleavage system P protein (glycine dehydrogenase) subunit 1: CGC45_06475; glycine cleavage system P protein (glycine dehydrogenase) subunit 2: CGC45_06470.
(2) [Protein]-S8-aminomethyldihydrolipoyllysine + Tetrahydrofolate <=> Dihydrolipoylprotein + 5,10-Methylenetetrahydrofolate + Ammonia (R04125, EC 2.1.2.10). Catalysed by glycine cleavage system T protein (aminomethyltransferase): gcvT (CGC45_06485).
(3) Dihydrolipoylprotein <=> Lipoylprotein. Dihydrolipoylprotein + NAD+ <=> Lipoylprotein + NADH + H+ (R03815, EC 1.8.1.4). Catalysed by dihydrolipoyl dehydrogenase: lpdA.
(4) From the substrate of step 2: Glycine + Tetrahydrofolate <=> Ammonia + 5,10-Methylenetetrahydrofolate. Glycine + Tetrahydrofolate + NAD+ <=> 5,10-Methylenetetrahydrofolate + Ammonia + CO2 + NADH + H+ (R01221, EC 1.4.1.27). Catalysed by glycine cleavage system P protein (glycine dehydrogenase) subunit 1: CGC45_06475; glycine cleavage system P protein (glycine dehydrogenase) subunit 2: CGC45_06470; dihydrolipoyl dehydrogenase: lpdA; glycine cleavage system T protein (aminomethyltransferase): gcvT; glycine cleavage system H protein: gcvH (CGC45_03225), gcvH (CGC45_06480).

[Reaction sequence 20]
(1) D-Galactose <=> alpha-D-Galactose (R10619, EC 5.1.3.3). Catalysed by aldose 1-epimerase: CGC45_05405.
(2) alpha-D-Galactose <=> alpha-D-Galactose 1-phosphate. ATP + alpha-D-Galactose <=> ADP + alpha-D-Galactose 1-phosphate (R01092, EC 2.7.1.6). Catalysed by galactokinase: galK (CGC45_04800).
(3) alpha-D-Galactose 1-phosphate + UDP-glucose <=> UDP-alpha-D-galactose + D-Glucose 1-phosphate. UDP-glucose + alpha-D-Galactose 1-phosphate <=> D-Glucose 1-phosphate + UDP-alpha-D-galactose (R00955, EC 2.7.7.12). Catalysed by UDPglucose--hexose-1-phosphate uridylyltransferase: CGC45_04795.
(4) UDP-alpha-D-galactose <=> UDP-glucose. UDP-glucose <=> UDP-alpha-D-galactose (R00291, EC 5.1.3.2). Catalysed by UDP-glucose 4-epimerase: galE (CGC45_03025).

[Reaction sequence 21]
(1) 3-Methyl-2-oxobutanoic acid + Acetyl-CoA <=> alpha-Isopropylmalate. alpha-Isopropylmalate + CoA <=> Acetyl-CoA + 3-Methyl-2-oxobutanoic acid + H2O (R01213, EC 2.3.3.13). Catalysed by 2-isopropylmalate synthase: CGC45_00135.
(2) alpha-Isopropylmalate => (2R,3S)-3-Isopropylmalate. alpha-Isopropylmalate <=> 2-Isopropylmaleate + H2O (R03968, EC 4.2.1.33). Catalysed by 3-isopropylmalate/(R)-2-methylmalate dehydratase large subunit: leuC (CGC45_00130); 3-isopropylmalate/(R)-2-methylmalate dehydratase small subunit: leuD (CGC45_00125). Then: (2R,3S)-3-Isopropylmalate <=> 2-Isopropylmaleate + H2O (R04001, EC 4.2.1.33). Catalysed by 3-isopropylmalate/(R)-2-methylmalate dehydratase large subunit: leuC; 3-isopropylmalate/(R)-2-methylmalate dehydratase small subunit: leuD.
(3) (2R,3S)-3-Isopropylmalate <=> 4-Methyl-2-oxopentanoate. (2R,3S)-3-Isopropylmalate + NAD+ <=> (2S)-2-Isopropyl-3-oxosuccinate + NADH + H+ (R04426, EC 1.1.1.85). Catalysed by 3-isopropylmalate dehydrogenase: leuB (CGC45_00120). Then: 4-Methyl-2-oxopentanoate + CO2 <=> (2S)-2-Isopropyl-3-oxosuccinate (R01652). Non-enzymatic.

[Reaction sequence 22 (genes listed for only part of it)]
(1) Acetyl-CoA <=> Malonyl-CoA. ATP + Acetyl-CoA + HCO3- <=> ADP + Orthophosphate + Malonyl-CoA (R00742, EC 6.4.1.2). Catalysed by acetyl-CoA carboxylase, biotin carboxylase subunit: accC (CGC45_06185); acetyl-CoA carboxylase carboxyl transferase subunit alpha: CGC45_01365; acetyl-CoA carboxylase carboxyl transferase subunit beta: CGC45_01235; acetyl-CoA carboxylase biotin carboxyl carrier protein: accB (CGC45_06190).
(2) Malonyl-CoA <=> Malonyl-[acyl-carrier protein]. Malonyl-CoA + Acyl-carrier protein <=> CoA + Malonyl-[acyl-carrier protein] (R01626, EC 2.3.1.39). Catalysed by [acyl-carrier-protein] S-malonyltransferase: fabD (CGC45_02275).
(3) From the substrate of step 1: Acetyl-CoA <=> Acetyl-[acyl-carrier protein]. Reaction R01624. No gene is listed for this step.
(4) Acetyl-[acyl-carrier protein] + Malonyl-[acyl-carrier protein] <=> Acetoacetyl-[acp]. Reaction R04355 (fabF), as in step 1 of reaction sequence 1.
- Alternative to steps 3-4: Acetyl-CoA + Malonyl-[acyl-carrier protein] <=> Acetoacetyl-[acp]. Acetyl-CoA + Malonyl-[acyl-carrier protein] <=> Acetoacetyl-[acp] + CoA + CO2 (R10707, EC 2.3.1.180). Catalysed by 3-oxoacyl-[acyl-carrier-protein] synthase III: CGC45_02280.

[Reaction sequence 23 (genes listed for only part of it)]
(1) D-Glucose 1-phosphate <=> UDP-glucose. UTP + D-Glucose 1-phosphate <=> Diphosphate + UDP-glucose (R00289, EC 2.7.7.9). Catalysed by UTP--glucose-1-phosphate uridylyltransferase: galU (CGC45_04980).
(2) UDP-glucose <=> Amylose. Reaction R00292. No gene is listed for this step.
(3) From the substrate of step 1: D-Glucose 1-phosphate <=> ADP-glucose. ATP + D-Glucose 1-phosphate <=> Diphosphate + ADP-glucose (R00948, EC 2.7.7.27). Catalysed by glucose-1-phosphate adenylyltransferase: glgC (CGC45_06430).
(4) ADP-glucose <=> Amylose. ADP-glucose + Amylose <=> ADP + Amylose (R02421, EC 2.4.1.21). Catalysed by starch synthase: CGC45_03525, CGC45_06425.
(5) Amylose <=> Starch (R02110, EC 2.4.1.18). Catalysed by 1,4-alpha-glucan branching enzyme: CGC45_06440.

[Reaction sequence 24]
(1) Octanoyl-[acp] <=> [Lipoyl-carrier protein E2]-N6-octanoyl-L-lysine. Octanoyl-[acp] + Lipoyl-carrier protein E2 <=> [Lipoyl-carrier protein E2]-N6-octanoyl-L-lysine + Acyl-carrier protein (R12427, EC 2.3.1.181). Catalysed by lipoyl(octanoyl) transferase: CGC45_03960.
(2) [Lipoyl-carrier protein E2]-N6-octanoyl-L-lysine <=> Enzyme N6-(dihydrolipoyl)lysine. [Lipoyl-carrier protein E2]-N6-octanoyl-L-lysine + [Fe-S] cluster scaffold protein carrying a [4Fe-4S]2+ cluster + 2 S-Adenosyl-L-methionine + 2 Reduced [2Fe-2S] ferredoxin + 8 H+ <=> Enzyme N6-(dihydrolipoyl)lysine + [Fe-S] cluster scaffold protein + 2 Hydrogen sulfide + 4 Fe2+ + 2 L-Methionine + 2 5'-Deoxyadenosine + 2 Oxidized [2Fe-2S] ferredoxin (R12423, EC 2.8.1.8). Catalysed by lipoyl synthase: lipA (CGC45_05280).
(3) From the substrate of step 1: Octanoyl-[acp] <=> [Glycine cleavage system H]-N6-octanoyl-L-lysine. Octanoyl-[acp] + Glycine cleavage system H <=> [Glycine cleavage system H]-N6-octanoyl-L-lysine + Acyl-carrier protein (R12428, EC 2.3.1.181). Catalysed by lipoyl(octanoyl) transferase: CGC45_03960.
(4) [Glycine cleavage system H]-N6-octanoyl-L-lysine <=> Dihydrolipoylprotein. [Glycine cleavage system H]-N6-octanoyl-L-lysine + [Fe-S] cluster scaffold protein carrying a [4Fe-4S]2+ cluster + 2 S-Adenosyl-L-methionine + 2 Reduced [2Fe-2S] ferredoxin + 8 H+ <=> Dihydrolipoylprotein + [Fe-S] cluster scaffold protein + 2 Hydrogen sulfide + 4 Fe2+ + 2 L-Methionine + 2 5'-Deoxyadenosine + 2 Oxidized [2Fe-2S] ferredoxin (R12424, EC 2.8.1.8). Catalysed by lipoyl synthase: lipA.

[Reaction sequence 25]
(1) UDP-N-acetyl-alpha-D-glucosamine <=> UDP-N-acetyl-2-amino-2-deoxy-D-glucuronate. UDP-N-acetyl-alpha-D-glucosamine + 2 NAD+ + H2O <=> UDP-N-acetyl-2-amino-2-deoxy-D-glucuronate + 2 NADH + 2 H+ (R00421, EC 1.1.1.136). Catalysed by UDP-N-acetyl-D-glucosamine/UDP-N-acetyl-D-galactosamine dehydrogenase: CGC45_01775.
(2) UDP-N-acetyl-2-amino-2-deoxy-D-glucuronate <=> UDP-N-acetyl-D-galactosaminuronic acid (R08706, EC 5.1.3.45). Catalysed by UDP-N-acetylglucosamine/UDP-N-acetyl-alpha-D-glucosaminouronate 4-epimerase: CGC45_01785.
(3) From the substrate of step 1: UDP-N-acetyl-alpha-D-glucosamine <=> UDP-N-acetyl-D-galactosamine (R00418, EC 5.1.3.7). Catalysed by UDP-N-acetylglucosamine/UDP-N-acetyl-alpha-D-glucosaminouronate 4-epimerase: CGC45_01785.
(4) UDP-N-acetyl-D-galactosamine <=> UDP-N-acetyl-D-galactosaminuronic acid. UDP-N-acetyl-D-galactosamine + 2 NAD+ + H2O <=> UDP-N-acetyl-D-galactosaminuronic acid + 2 NADH + 2 H+ (R06894, EC 1.1.1.-). Catalysed by UDP-N-acetyl-D-glucosamine/UDP-N-acetyl-D-galactosamine dehydrogenase: CGC45_01775.

[Reaction sequence 26]
(1) 3-Phospho-D-glycerate <=> 3-Phosphonooxypyruvate. 3-Phospho-D-glycerate + NAD+ <=> 3-Phosphonooxypyruvate + NADH + H+ (R01513, EC 1.1.1.95). Catalysed by D-3-phosphoglycerate dehydrogenase / 2-oxoglutarate reductase: CGC45_02870.
(2) 3-Phosphonooxypyruvate <=> O-Phospho-L-serine. O-Phospho-L-serine + 2-Oxoglutarate <=> 3-Phosphonooxypyruvate + L-Glutamate (R04173, EC 2.6.1.52). Catalysed by phosphoserine aminotransferase: CGC45_03830.
(3) O-Phospho-L-serine <=> L-Serine. O-Phospho-L-serine + H2O <=> L-Serine + Orthophosphate (R00582, EC 3.1.3.3). Catalysed by phosphoserine phosphatase: CGC45_05760.

[Reaction sequence 27]
(1) alpha-D-Glucose <=> alpha-D-Glucose 6-phosphate. ATP + alpha-D-Glucose <=> ADP + alpha-D-Glucose 6-phosphate (R01786, EC 2.7.1.2). Catalysed by glucokinase: glk (CGC45_06740); glucokinase: CGC45_02670, CGC45_02675.
(2) alpha-D-Glucose 6-phosphate <=> D-Glucose 1-phosphate. D-Glucose 1-phosphate <=> alpha-D-Glucose 6-phosphate (R00959, EC 5.4.2.2). Catalysed by phosphoglucomutase: CGC45_06435.
(3) D-Glucose 1-phosphate <=> UDP-glucose. Reaction R00289 (galU), as in step 1 of reaction sequence 23.

[Reaction sequence 28]
(1) Phosphatidate <=> CDP-diacylglycerol. CTP + Phosphatidate <=> Diphosphate + CDP-diacylglycerol (R01799, EC 2.7.7.41). Catalysed by phosphatidate cytidylyltransferase: CGC45_01050.
(2) CDP-diacylglycerol <=> Phosphatidylserine. CDP-diacylglycerol + L-Serine <=> CMP + Phosphatidylserine (R01800, EC 2.7.8.8). Catalysed by CDP-diacylglycerol---serine O-phosphatidyltransferase: CGC45_07195.
(3) Phosphatidylserine <=> Phosphatidylethanolamine. Phosphatidylserine <=> Phosphatidylethanolamine + CO2 (R02055, EC 4.1.1.65). Catalysed by phosphatidylserine decarboxylase: psd (CGC45_06610).

[Reaction sequence 29]
(1) D-Fructose 6-phosphate <=> D-Mannose 6-phosphate. D-Mannose 6-phosphate <=> D-Fructose 6-phosphate (R00772, EC 5.3.1.8). Catalysed by mannose-6-phosphate isomerase: CGC45_06975.
(2) D-Mannose 6-phosphate <=> D-Mannose 1-phosphate (R01818, EC 5.4.2.8). Catalysed by phosphomannomutase: CGC45_01905.
(3) D-Mannose 1-phosphate <=> GDP-mannose. GTP + D-Mannose 1-phosphate <=> Diphosphate + GDP-mannose (R00885, EC 2.7.7.13). Catalysed by mannose-1-phosphate guanylyltransferase: CGC45_01900.

[Reaction sequence 30]
(1) L-Glutamate <=> gamma-L-Glutamyl-L-cysteine. ATP + L-Glutamate + L-Cysteine <=> ADP + Orthophosphate + gamma-L-Glutamyl-L-cysteine (R00894, EC 6.3.2.2). Catalysed by glutamate---cysteine ligase: gshA (CGC45_01260).
(2) gamma-L-Glutamyl-L-cysteine <=> Glutathione. ATP + gamma-L-Glutamyl-L-cysteine + Glycine <=> ADP + Orthophosphate + Glutathione (R00497, EC 6.3.2.3). Catalysed by glutathione synthase: CGC45_04205.

[Reaction sequence 31]
(1) Acetyl-CoA <=> Acetyl phosphate. Acetyl-CoA + Orthophosphate <=> CoA + Acetyl phosphate (R00230, EC 2.3.1.8). Catalysed by phosphate acetyltransferase: CGC45_00460.
(2) Acetyl phosphate <=> Acetate. ATP + Acetate <=> ADP + Acetyl phosphate (R00315, EC 2.7.2.1). Catalysed by acetate kinase: CGC45_00455.

[Reaction sequence 32]
(1) Starch <=> D-Glucose 1-phosphate. Starch + Orthophosphate <=> Amylose + D-Glucose 1-phosphate (R02111, EC 2.4.1.1). Catalysed by glycogen phosphorylase: CGC45_06420; 4-alpha-glucanotransferase: malQ (CGC45_06415); pullulanase: pulA (CGC45_06445).
(2) D-Glucose 1-phosphate <=> D-Glucose 6-phosphate (R08639, EC 5.4.2.2). Catalysed by phosphoglucomutase: CGC45_06435.

[Reaction sequence 33]
(1) L-Proline <=> (S)-1-Pyrroline-5-carboxylate. L-Proline + Quinone <=> (S)-1-Pyrroline-5-carboxylate + Hydroquinone (R01253, EC 1.5.5.2). Catalysed by RHH-type transcriptional regulator, proline utilization regulon repressor / proline dehydrogenase / delta 1-pyrroline-5-carboxylate dehydrogenase: CGC45_05425.
(2) (S)-1-Pyrroline-5-carboxylate <=> L-Glutamate 5-semialdehyde. L-Glutamate 5-semialdehyde <=> (S)-1-Pyrroline-5-carboxylate + H2O (R03314). Non-enzymatic.
(3) L-Glutamate 5-semialdehyde <=> L-Glutamate. L-Glutamate 5-semialdehyde + NADP+ + H2O <=> L-Glutamate + NADPH + H+ (R13148, EC 1.2.1.88). Catalysed by RHH-type transcriptional regulator, proline utilization regulon repressor / proline dehydrogenase / delta 1-pyrroline-5-carboxylate dehydrogenase: CGC45_05425.

[Reaction sequence 34]
(1) GDP-mannose <=> GDP-4-dehydro-6-deoxy-D-mannose. GDP-mannose <=> GDP-4-dehydro-6-deoxy-D-mannose + H2O (R00888, EC 4.2.1.47). Catalysed by GDPmannose 4,6-dehydratase: gmd (CGC45_03110).
(2) GDP-4-dehydro-6-deoxy-D-mannose <=> GDP-L-fucose. GDP-L-fucose + NADP+ <=> GDP-4-dehydro-6-deoxy-D-mannose + NADPH + H+ (R05692, EC 1.1.1.271). Catalysed by GDP-L-fucose synthase: CGC45_03115.

[Reaction sequence 35 (genes listed for only part of it)]
(1) Palmitoyl-CoA <=> trans-Hexadec-2-enoyl-CoA. Palmitoyl-CoA + FAD <=> trans-Hexadec-2-enoyl-CoA + FADH2 (R01279, EC 1.3.99.-). Catalysed by acyl-CoA dehydrogenase: fadE (CGC45_01705).
(2) trans-Hexadec-2-enoyl-CoA <=> (S)-3-Hydroxyhexadecanoyl-CoA. Reaction R04738. No gene is listed for this step.
(3) (S)-3-Hydroxyhexadecanoyl-CoA <=> 3-Oxopalmitoyl-CoA. (S)-3-Hydroxyhexadecanoyl-CoA + NAD+ <=> 3-Oxopalmitoyl-CoA + NADH + H+ (R04737, EC 1.1.1.35). Catalysed by 3-hydroxyacyl-CoA dehydrogenase: CGC45_01700.
(4) 3-Oxopalmitoyl-CoA <=> Tetradecanoyl-CoA + Acetyl-CoA. Tetradecanoyl-CoA + Acetyl-CoA <=> CoA + 3-Oxopalmitoyl-CoA (R03991, EC 2.3.1.16). Catalysed by acetyl-CoA acyltransferase: CGC45_01695.
(5) Tetradecanoyl-CoA <=> trans-Tetradec-2-enoyl-CoA. Tetradecanoyl-CoA + FAD <=> trans-Tetradec-2-enoyl-CoA + FADH2 (R03990, EC 1.3.99.-). Catalysed by acyl-CoA dehydrogenase: fadE.
(6) trans-Tetradec-2-enoyl-CoA <=> (S)-3-Hydroxytetradecanoyl-CoA. Reaction R04740. No gene is listed for this step.
(7) (S)-3-Hydroxytetradecanoyl-CoA <=> 3-Oxotetradecanoyl-CoA. (S)-3-Hydroxytetradecanoyl-CoA + NAD+ <=> 3-Oxotetradecanoyl-CoA + NADH (R04739, EC 1.1.1.35). Catalysed by 3-hydroxyacyl-CoA dehydrogenase: CGC45_01700.
(8) 3-Oxotetradecanoyl-CoA <=> Lauroyl-CoA + Acetyl-CoA. Lauroyl-CoA + Acetyl-CoA <=> CoA + 3-Oxotetradecanoyl-CoA (R03858, EC 2.3.1.16). Catalysed by acetyl-CoA acyltransferase: CGC45_01695.
(9) Lauroyl-CoA <=> 2-trans-Dodecenoyl-CoA. Lauroyl-CoA + FAD <=> 2-trans-Dodecenoyl-CoA + FADH2 (R03857, EC 1.3.99.-). Catalysed by acyl-CoA dehydrogenase: fadE.
(10) 2-trans-Dodecenoyl-CoA <=> (S)-3-Hydroxydodecanoyl-CoA. Reaction R04170. No gene is listed for this step.
(11) (S)-3-Hydroxydodecanoyl-CoA <=> 3-Oxododecanoyl-CoA. (S)-3-Hydroxydodecanoyl-CoA + NAD+ <=> 3-Oxododecanoyl-CoA + NADH + H+ (R04741, EC 1.1.1.35). Catalysed by 3-hydroxyacyl-CoA dehydrogenase: CGC45_01700.
(12) 3-Oxododecanoyl-CoA <=> Decanoyl-CoA + Acetyl-CoA. Decanoyl-CoA + Acetyl-CoA <=> CoA + 3-Oxododecanoyl-CoA (R04742, EC 2.3.1.16). Catalysed by acetyl-CoA acyltransferase: CGC45_01695.
(13) Decanoyl-CoA <=> trans-Dec-2-enoyl-CoA. Decanoyl-CoA + FAD <=> trans-Dec-2-enoyl-CoA + FADH2 (R04754, EC 1.3.99.-). Catalysed by acyl-CoA dehydrogenase: fadE.
(14) trans-Dec-2-enoyl-CoA <=> (S)-Hydroxydecanoyl-CoA. Reaction R04744. No gene is listed for this step.
(15) (S)-Hydroxydecanoyl-CoA <=> 3-Oxodecanoyl-CoA. (S)-Hydroxydecanoyl-CoA + NAD+ <=> 3-Oxodecanoyl-CoA + NADH + H+ (R04743, EC 1.1.1.35). Catalysed by 3-hydroxyacyl-CoA dehydrogenase: CGC45_01700.
(16) 3-Oxodecanoyl-CoA <=> Octanoyl-CoA + Acetyl-CoA. Octanoyl-CoA + Acetyl-CoA <=> CoA + 3-Oxodecanoyl-CoA (R03778, EC 2.3.1.16). Catalysed by acetyl-CoA acyltransferase: CGC45_01695.
(17) Octanoyl-CoA <=> trans-Oct-2-enoyl-CoA. Octanoyl-CoA + FAD <=> trans-Oct-2-enoyl-CoA + FADH2 (R03777, EC 1.3.99.-). Catalysed by acyl-CoA dehydrogenase: fadE.
(18) trans-Oct-2-enoyl-CoA <=> (S)-3-Hydroxyoctanoyl-CoA. Reaction R04746. No gene is listed for this step.
(19) (S)-3-Hydroxyoctanoyl-CoA <=> 3-Oxooctanoyl-CoA. (S)-3-Hydroxyoctanoyl-CoA + NAD+ <=> 3-Oxooctanoyl-CoA + NADH + H+ (R04745, EC 1.1.1.35). Catalysed by 3-hydroxyacyl-CoA dehydrogenase: CGC45_01700.
(20) 3-Oxooctanoyl-CoA <=> Hexanoyl-CoA + Acetyl-CoA. Hexanoyl-CoA + Acetyl-CoA <=> CoA + 3-Oxooctanoyl-CoA (R04747, EC 2.3.1.16). Catalysed by acetyl-CoA acyltransferase: CGC45_01695.
(21) Hexanoyl-CoA <=> trans-Hex-2-enoyl-CoA. Hexanoyl-CoA + FAD <=> trans-Hex-2-enoyl-CoA + FADH2 (R04751, EC 1.3.99.-). Catalysed by acyl-CoA dehydrogenase: fadE.
(22) trans-Hex-2-enoyl-CoA <=> (S)-Hydroxyhexanoyl-CoA. Reaction R04749. No gene is listed for this step.
(23) (S)-Hydroxyhexanoyl-CoA <=> 3-Oxohexanoyl-CoA. (S)-Hydroxyhexanoyl-CoA + NAD+ <=> 3-Oxohexanoyl-CoA + NADH + H+ (R04748, EC 1.1.1.35). Catalysed by 3-hydroxyacyl-CoA dehydrogenase: CGC45_01700.
(24) 3-Oxohexanoyl-CoA <=> Butanoyl-CoA + Acetyl-CoA. Acetyl-CoA + Butanoyl-CoA <=> CoA + 3-Oxohexanoyl-CoA (R01177, EC 2.3.1.16). Catalysed by acetyl-CoA acyltransferase: CGC45_01695.
(25) Butanoyl-CoA <=> Crotonoyl-CoA. Butanoyl-CoA + FAD <=> FADH2 + Crotonoyl-CoA (R01175, EC 1.3.99.-). Catalysed by acyl-CoA dehydrogenase: fadE.
(26) Crotonoyl-CoA <=> (S)-3-Hydroxybutanoyl-CoA. Reaction R03026. No gene is listed for this step.
(27) (S)-3-Hydroxybutanoyl-CoA <=> Acetoacetyl-CoA. (S)-3-Hydroxybutanoyl-CoA + NAD+ <=> Acetoacetyl-CoA + NADH + H+ (R01975, EC 1.1.1.35). Catalysed by 3-hydroxyacyl-CoA dehydrogenase: CGC45_01700.
(28) Acetoacetyl-CoA <=> Acetyl-CoA. 2 Acetyl-CoA <=> CoA + Acetoacetyl-CoA (R00238, EC 2.3.1.16). Catalysed by acetyl-CoA acyltransferase: CGC45_01695.

[Reaction sequence 36 (genes listed for only part of it)]
(1) GTP <=> Formamidopyrimidine nucleoside triphosphate. GTP + H2O <=> Formamidopyrimidine nucleoside triphosphate (R00428, EC 3.5.4.16). Catalysed by GTP cyclohydrolase IA: CGC45_04335.
(2) Formamidopyrimidine nucleoside triphosphate <=> 2,5-Diaminopyrimidine nucleoside triphosphate. Formamidopyrimidine nucleoside triphosphate + H2O <=> 2,5-Diaminopyrimidine nucleoside triphosphate + Formate (R05046, EC 3.5.4.16). Catalysed by GTP cyclohydrolase IA: CGC45_04335.
(3) 2,5-Diaminopyrimidine nucleoside triphosphate <=> 2,5-Diamino-6-(5'-triphosphoryl-3',4'-trihydroxy-2'-oxopentyl)-amino-4-oxopyrimidine (R05048, EC 3.5.4.16). Catalysed by GTP cyclohydrolase IA: CGC45_04335.
(4) 2,5-Diamino-6-(5'-triphosphoryl-3',4'-trihydroxy-2'-oxopentyl)-amino-4-oxopyrimidine <=> 7,8-Dihydroneopterin 3'-triphosphate. 7,8-Dihydroneopterin 3'-triphosphate + H2O <=> 2,5-Diamino-6-(5'-triphosphoryl-3',4'-trihydroxy-2'-oxopentyl)-amino-4-oxopyrimidine (R04639, EC 3.5.4.16). Catalysed by GTP cyclohydrolase IA: CGC45_04335.
(5) 7,8-Dihydroneopterin 3'-triphosphate <=> Dihydroneopterin phosphate. Reaction R04638. No gene is listed for this step.
(6) Dihydroneopterin phosphate <=> 7,8-Dihydroneopterin. Reaction R04621. No gene is listed for this step.
(7) 7,8-Dihydroneopterin <=> 6-(Hydroxymethyl)-7,8-dihydropterin. 7,8-Dihydroneopterin <=> Glycolaldehyde + 6-(Hydroxymethyl)-7,8-dihydropterin (R03504, EC 4.1.2.25). Catalysed by 7,8-dihydroneopterin aldolase/epimerase/oxygenase: CGC45_04285.
(8) 6-(Hydroxymethyl)-7,8-dihydropterin <=> 6-Hydroxymethyl-7,8-dihydropterin diphosphate. ATP + 6-(Hydroxymethyl)-7,8-dihydropterin <=> AMP + 6-Hydroxymethyl-7,8-dihydropterin diphosphate (R03503, EC 2.7.6.3). Catalysed by 2-amino-4-hydroxy-6-hydroxymethyldihydropteridine diphosphokinase / dihydropteroate synthase: folK (CGC45_04280).

Name of this pathway: Metabolic pathways - Francisella opportunistica
KEGG pathway foo01100
